One subsystem of Lactobacillus_reuteri_MM4_1A_ (opencobra/cobratoolbox), a genome-scale metabolic model of Limosilactobacillus reuteri MM4-1A: 4 reactions and 3 genes.

1. L-Arogenate hydro-lyase, EC 4.2.1.51, 4.2.1.91
   H+ + L-Arogenate -> H2O + CO2 + L-phenylalanine  (cytosol)

2. phenylalanine transaminase, EC 2.6.1.1, 2.6.1.5, 2.6.1.57
   2-Oxoglutarate + L-phenylalanine <-> L-glutamate(1-) + keto-phenylpyruvate  (cytosol)
   Genes: 548485.3.peg.1134 or 548485.3.peg.1486 or 548485.3.peg.297

3. chorismate mutase, EC 5.4.99.5
   chorismate -> Prephenate  (cytosol)

4. L-arogenate:2-oxoglutarate aminotransferase
   L-Arogenate + Oxaloacetate <-> L-aspartate(1-) + Prephenate  (cytosol)
   Genes: 548485.3.peg.1134 or 548485.3.peg.1486 or 548485.3.peg.297

Subsystem: Phenylalanine metabolism